KBase model GCF_000321415.2: Fructose and mannose metabolism
Organism: Thioalkalivibrio nitratireducens DSM 14787
5 reactions and 9 genes.
The model file names no subsystems; reactions are grouped by the subsystem or pathway that their identifiers have in BiGG, VMH, KEGG or MetaCyc, so a group may be only a fragment of its pathway.

reaction | equation | compartment | EC | gene rule | PMID
D-Fructose 1-phosphate D-glyceraldehyde-3-phosphate-lyase | D-fructose-1-phosphate ⇌ Glycerone-phosphate + D-Glyceraldehyde | cytosol | 4.1.2.13 | TVNIR_RS01590 | -
GDP-L-fucose:NADP+ 4-oxidoreductase (3,5-epimerizing) | NADP + GDP-L-fucose ⇌ NADPH + H+ + GDP-4-dehydro-D-rhamnose | cytosol | 1.1.1.271 | TVNIR_RS03145 and TVNIR_RS02855 and TVNIR_RS02980 and TVNIR_RS02945 | -
D-Mannose 6-phosphate 1,6-phosphomutase | D-mannose-6-phosphate ⇌ D-Mannose1-phosphate | cytosol | 5.4.2.8 | TVNIR_RS00285 and TVNIR_RS16925 | -
GDP:D-mannose-1-phosphate guanylyltransferase | GDP + D-Mannose1-phosphate ⇌ Phosphate + GDP-mannose | cytosol | 2.7.7.22 | TVNIR_RS00290 | -
GDP-mannose 4,6-hydro-lyase (GDP-4-dehydro-6-deoxy-D-mannose-forming) | GDP-mannose → H2O + GDP-4-dehydro-D-rhamnose | cytosol | 4.2.1.47 | TVNIR_RS03160 | -